Cardiolipin Biosynthesis CL(13:0/14:0/14:0/18:2(9Z,11Z)) (SMP0665998)

Organism: Rattus norvegicus
Category: Metabolite Pathway / Metabolic
Propagated by homology from SMP0225497

Summary:
Cardiolipin (CL) is an important component of the inner mitochondrial membrane where it constitutes about 20% of the total lipid composition. It is essential for the optimal function of numerous enzymes that are involved in mitochondrial energy metabolism (Wikipedia). Cardiolipin biosynthesis occurs mainly in the mitochondria, but there also exists an alternative synthesis route for CDP-diacylglycerol that takes place in the endoplasmic reticulum. This second route may supplement this pathway. All membrane-localized enzymes are coloured dark green in the image. First, dihydroxyacetone phosphate (or glycerone phosphate) from glycolysis is used by the cytosolic enzyme glycerol-3-phosphate dehydrogenase [NAD(+)] to synthesize sn-glycerol 3-phosphate. Second, the mitochondrial outer membrane enzyme glycerol-3-phosphate acyltransferase esterifies an acyl-group to the sn-1 position of sn-glycerol 3-phosphate to form 1-acyl-sn-glycerol 3-phosphate (lysophosphatidic acid or LPA). Third, the enzyme 1-acyl-sn-glycerol-3-phosphate acyltransferase converts LPA into phosphatidic acid (PA or 1,2-diacyl-sn-glycerol 3-phosphate) by esterifying an acyl-group to the sn-2 position of the glycerol backbone. PA is then transferred to the inner mitochondrial membrane to continue cardiolipin synthesis. Fourth, magnesium-dependent phosphatidate cytidylyltransferase catalyzes the conversion of PA into CDP-diacylglycerol. Fifth, CDP-diacylglycerol--glycerol-3-phosphate 3-phosphatidyltransferase synthesizes phosphatidylglycerophosphate (PGP). Sixth, phosphatidylglycerophosphatase and protein-tyrosine phosphatase dephosphorylates PGP to form phosphatidylglycerol (PG). Last, cardiolipin synthase catalyzes the synthesis of cardiolipin by transferring a phosphatidyl group from a second CDP-diacylglycerol to PG. It requires a divalent metal cation cofactor.

References:
PMID 15057822, PMID 22673903, PMID 15489334, PMID 15632090